Cardiolipin Biosynthesis CL(14:0(3-OH)/17:0cycw7/14:0(3-OH)/17:0cycw7) (SMP0676907)

Organism: Shewanella denitrificans (strain OS217 / ATCC BAA-1090 / DSM 15013)
Category: Metabolite Pathway / Metabolic
Propagated by homology from SMP0641397

Summary:
Phospholipids are membrane components in E. coli. The major phospholipids of E. coli are phosphatidylethanolamine, phosphatidylglycerol, and cardiolipin. All phospholipids contain sn-glycerol-3-phosphate esterified with fatty acids at the sn-1 and sn-2 positions. The reaction starts from a glycerone phosphate (dihydroxyacetone phosphate) produced in glycolysis. The glycerone phosphate is transformed into an sn-glycerol 3-phosphate (glycerol 3 phosphate) by NADPH-driven glycerol-3-phosphate dehydrogenase. sn-Glycerol 3-phosphate is transformed to a 1-acyl-sn-glycerol 3-phosphate (lysophosphatidic acid). This can be achieved by an sn-glycerol-3-phosphate acyltransferase that interacts either with a long-chain acyl-CoA or with an acyl-[acp]. The 1-acyl-sn-glycerol 3-phosphate is transformed into a 1,2-diacyl-sn-glycerol 3-phosphate (phosphatidic acid) through a 1-acylglycerol-3-phosphate O-acyltransferase. This compound is then converted into a CPD-diacylglycerol through a CTP phosphatidate cytididyltransferase. CPD-diacylglycerol can be transformed either into an L-1-phosphatidylserine or an L-1-phosphatidylglycerol-phosphate through a phosphatidylserine synthase or a phosphatidylglycerophosphate synthase, respectively. The L-1-phosphatidylserine transforms into L-1-phosphatidylethanolamine through a phosphatidylserine decarboxylase. On the other hand, L-1-phosphatidylglycerol-phosphate gets transformed into an L-1-phosphatidyl-glycerol through a phosphatidylglycerophosphatase. These 2 products combine to produce a cardiolipin and an ethanolamine. The L-1 phosphatidyl-glycerol can also interact with cardiolipin synthase resulting in a glycerol and a cardiolipin.